Metabolic pathways - Nanorana parkeri (Xizang Plateau frog) (part 13 of 14)
KEGG pathway npr01100
Organism: Nanorana parkeri (Xizang Plateau frog) (Eukaryotes > Animals > Amphibians > Anura)
Derived from the reference map by orthology, which does not show that the pathway is active here.

Further reactions
  Leukotriene C4 <=> Leukotriene A4. Leukotriene A4 + Glutathione <=> Leukotriene C4 (R03059, EC 4.4.1.20). Catalysed by leukotriene-C4 synthase: 108785375.
  3-Mercaptolactate <=> Mercaptopyruvate. 3-Mercaptolactate + NAD+ <=> Mercaptopyruvate + NADH + H+ (R03104, EC 1.1.1.27). Catalysed by L-lactate dehydrogenase: 108786089, 108788318.
  N-Formyl-L-aspartate <=> L-Aspartate. N-Formyl-L-aspartate + H2O <=> Formate + L-Aspartate (R00526, EC 3.5.1.15). Catalysed by aspartoacylase: ASPA.
  4-Trimethylammoniobutanal <=> 4-Trimethylammoniobutanoate. 4-Trimethylammoniobutanal + NAD+ + H2O <=> 4-Trimethylammoniobutanoate + NADH + H+ (R03283, EC 1.2.1.3, 1.2.1.47). Catalysed by aldehyde dehydrogenase (NAD+): ALDH2, ALDH3A2, ALDH1B1, ALDH16A1; aldehyde dehydrogenase family 9 member A1: ALDH9A1; aldehyde dehydrogenase family 7 member A1: ALDH7A1.
  4-Trimethylammoniobutanoate <=> Carnitine. 4-Trimethylammoniobutanoate + 2-Oxoglutarate + Oxygen <=> Carnitine + Succinate + CO2 (R02397, EC 1.14.11.1). Catalysed by gamma-butyrobetaine dioxygenase: BBOX1 (108793134).
  Pseudouridine <=> Pseudouridine 5'-phosphate. ATP + Pseudouridine <=> ADP + Pseudouridine 5'-phosphate (R03315, EC 2.7.1.83). Catalysed by pseudouridylate synthase / pseudouridine kinase: 108798720.
  D-myo-Inositol 1,3-bisphosphate <=> Inositol 1-phosphate. D-myo-Inositol 1,3-bisphosphate + H2O <=> Inositol 1-phosphate + Orthophosphate (R03330, EC 3.1.3.64). Catalysed by myotubularin: MTM1.
  Protein lysine <=> Procollagen 5-hydroxy-L-lysine. Protein lysine + 2-Oxoglutarate + Oxygen <=> Procollagen 5-hydroxy-L-lysine + Succinate + CO2 (R03376, EC 1.14.11.4). Catalysed by procollagen-lysine,2-oxoglutarate 5-dioxygenase 1: PLOD1 (108799425); procollagen-lysine,2-oxoglutarate 5-dioxygenase 2: PLOD2 (108798039); lysyl hydroxylase/galactosyltransferase/glucosyltransferase: PLOD3 (108800474).
  Procollagen 5-hydroxy-L-lysine <=> 5-(D-Galactosyloxy)-L-lysine-procollagen. UDP-alpha-D-galactose + Procollagen 5-hydroxy-L-lysine <=> UDP + 5-(D-Galactosyloxy)-L-lysine-procollagen (R03380, EC 2.4.1.50). Catalysed by collagen beta-1,O-galactosyltransferase: COLGALT2 (108784216), COLGALT1 (108797752), 108802361; lysyl hydroxylase/galactosyltransferase/glucosyltransferase: PLOD3.
  L-Hydroxylysine <=> 5-Phosphooxy-L-lysine. GTP + L-Hydroxylysine <=> GDP + 5-Phosphooxy-L-lysine (R03378, EC 2.7.1.81). Catalysed by hydroxylysine kinase: HYKK (108792705).
  1-(1-Alkenyl)-sn-glycero-3-phosphoethanolamine <=> sn-Glycero-3-phosphoethanolamine. 1-(1-Alkenyl)-sn-glycero-3-phosphoethanolamine + H2O <=> Aldehyde + sn-Glycero-3-phosphoethanolamine (R03415, EC 3.3.2.2). Catalysed by alkenylglycerophosphocholine hydrolase: TMEM86A (108786010), 108799280.
  N6,N6,N6-Trimethyl-L-lysine <=> (3S)-3-Hydroxy-N6,N6,N6-trimethyl-L-lysine. N6,N6,N6-Trimethyl-L-lysine + 2-Oxoglutarate + Oxygen <=> (3S)-3-Hydroxy-N6,N6,N6-trimethyl-L-lysine + Succinate + CO2 (R03451, EC 1.14.11.8). Catalysed by trimethyllysine dioxygenase: TMLHE (108797003).
  1D-myo-Inositol 3,4,5,6-tetrakisphosphate <=> 1D-myo-Inositol 1,3,4,5,6-pentakisphosphate. ATP + 1D-myo-Inositol 3,4,5,6-tetrakisphosphate <=> ADP + 1D-myo-Inositol 1,3,4,5,6-pentakisphosphate (R03479, EC 2.7.1.134). Catalysed by inositol-1,3,4-trisphosphate 5/6-kinase / inositol-tetrakisphosphate 1-kinase: ITPK1, 108804962.
  Phylloquinone <=> Vitamin K1 epoxide. Phylloquinone + Oxidized dithiothreitol + H2O <=> Vitamin K1 epoxide + Dithiothreitol (R03511, EC 1.17.4.4). Catalysed by vitamin-K-epoxide reductase (warfarin-sensitive): VKORC1L1 (108799191), 108800672.
  Vitamin K1 epoxide <=> Phylloquinol. Gla protein + Vitamin K1 epoxide + H2O <=> Gla protein precursor + Phylloquinol + CO2 + Oxygen (R05144, EC 4.1.1.90). Catalysed by vitamin K-dependent gamma-carboxylase: GGCX (108786501).
  2-Hydroxyglutarate <=> 2-Oxoglutarate. 2-Hydroxyglutarate + FAD <=> 2-Oxoglutarate + FADH2 (R03534, EC 1.1.99.2). Catalysed by 2-hydroxyglutarate dehydrogenase: L2HGDH (108795062).
  Carbamate <=> Carbamoyl phosphate. ATP + Carbamate <=> ADP + Carbamoyl phosphate (R01395, EC 6.3.5.5). Catalysed by carbamoyl-phosphate synthase / aspartate carbamoyltransferase / dihydroorotase: CAD.
  L-Selenocysteine <=> L-Alanine + Hydrogen selenide. L-Selenocysteine + Reduced acceptor <=> Hydrogen selenide + L-Alanine + Acceptor (R03599, EC 4.4.1.16). Catalysed by selenocysteine lyase: SCLY (108796211).
  Hydrogen selenide <=> Selenophosphoric acid. ATP + Hydrogen selenide + H2O <=> AMP + Selenophosphoric acid + Orthophosphate (R03595, EC 2.7.9.3). Catalysed by selenide, water dikinase: SEPHS1 (108784820), 108791365.
  Selenophosphoric acid <=> L-Selenocysteinyl-tRNA(Sec). O-Phosphoseryl-tRNA(Sec) + Selenophosphoric acid + H2O <=> L-Selenocysteinyl-tRNA(Sec) + 2 Orthophosphate (R08224, EC 2.9.1.2). Catalysed by O-phospho-L-seryl-tRNASec:L-selenocysteinyl-tRNA synthase: SEPSECS (108801339).
  Linoleate <=> Phosphatidylcholine. Phosphatidylcholine + H2O <=> 1-Acyl-sn-glycero-3-phosphocholine + Linoleate (R07064, EC 3.1.1.4). Catalysed by secretory phospholipase A2: PROCA1, PLA2G3, PLA2G1B, 108791727, 108797108, PLA2G12A, PLA2G12B, 108801127; cytosolic phospholipase A2: PLA2G4F, 108789917, 108793921, PLA2G4A; calcium-independent phospholipase A2: PLA2G6; HRAS-like suppressor 3: 108794251.
  Glutaminyl-tRNA <=> L-Glutamine. ATP + L-Glutamine + tRNA(Gln) <=> AMP + Diphosphate + Glutaminyl-tRNA (R03652, EC 6.1.1.18). Catalysed by glutaminyl-tRNA synthetase: QARS1 (108804409).
  L-Dopachrome <=> 5,6-Dihydroxyindole-2-carboxylate (R03673, EC 5.3.3.12). Catalysed by dopachrome tautomerase: DCT (108786125).
  5,6-Dihydroxyindole-2-carboxylate <=> 5,6-Indolequinone-2-carboxylic acid. 2 5,6-Dihydroxyindole-2-carboxylate + Oxygen <=> 2 5,6-Indolequinone-2-carboxylic acid + 2 H2O (R08965, EC 1.14.18.-). Catalysed by tyrosinase-related protein 1: TYRP1 (108787041), 108802761, 108803106.
  2-Dehydro-3-deoxy-L-fuconate <=> L-Fuconate. L-Fuconate <=> 2-Dehydro-3-deoxy-L-fuconate + H2O (R03688, EC 4.2.1.68). Catalysed by L-fuconate dehydratase: ENOSF1 (108797184).
  Aminoacetone <=> Methylglyoxal. Aminoacetone + H2O + Oxygen <=> Methylglyoxal + Ammonia + Hydrogen peroxide (R02529, EC 1.4.3.21, 1.4.3.4). Catalysed by monoamine oxidase: 108794708, 108800634; primary-amine oxidase: 108793520.
  Linoleoyl-CoA <=> gamma-Linolenoyl-CoA. Linoleoyl-CoA + 2 Ferrocytochrome b5 + Oxygen + 2 H+ <=> gamma-Linolenoyl-CoA + 2 Ferricytochrome b5 + 2 H2O (R03814, EC 1.14.19.3). Catalysed by acyl-CoA 6-desaturase (Delta-6 desaturase): FADS2 (108794176).
  Tryparedoxin <=> Tryparedoxin disulfide. 2'-Deoxyribonucleoside diphosphate + Tryparedoxin disulfide + H2O <=> Ribonucleoside diphosphate + Tryparedoxin (R08363, EC 1.17.4.1). Catalysed by ribonucleoside-diphosphate reductase subunit M1: RRM1; ribonucleoside-diphosphate reductase subunit M2: RRM2B, RRM2.
  Protein lysine <=> Protein N6-methyl-L-lysine. Protein lysine + S-Adenosyl-L-methionine <=> Protein N6-methyl-L-lysine + S-Adenosyl-L-homocysteine (R03875, EC 2.1.1.354, 2.1.1.355, 2.1.1.356, 2.1.1.357, 2.1.1.360, 2.1.1.361, 2.1.1.364, 2.1.1.367, 2.1.1.370, 2.1.1.371, 2.1.1.60). Catalysed by [histone H3]-lysine9 N-methyltransferase (ecotropic virus integration site 1 protein): MECOM (108788059); [histone H3]-lysine4 N-trimethyltransferase ASH1L: ASH1L (108794233); [histone H3]-lysine4 N-trimethyltransferase MLL1: KMT2A (108794984); [histone H3]-lysine4 N-trimethyltransferase MLL2: KMT2D (108791395); [histone H3]-lysine4 N-trimethyltransferase MLL3: KMT2C (108784343); [histone H3]-lysine4 N-trimethyltransferase MLL5: KMT2E (108795231); [histone H3]-lysine9 N-trimethyltransferase SUV39H: SUV39H1 (108788266), SUV39H2 (108794066); [histone H3]-lysine9 N-trimethyltransferase EHMT: EHMT2 (108786543), EHMT1 (108794390); [histone H3]-lysine4 N-trimethyltransferase SETD1: SETD1B (108787262), SETD1A (108800988); [histone H3]-lysine36 N-dimethyltransferase NSD2: NSD2 (108788842); [histone H3]-lysine4 N-dimethyltransferase / [histone H3]-lysine27 N-dimethyltransferase: NSD3 (108800629); [histone H3]-lysine4/36 N-trimethyltransferase SMYD: SMYD2 (108783805), SMYD3 (108787486), SMYD1 (108796886); [histone H3]-lysine79 N-trimethyltransferase: 108801355; [histone H4]-lysine20 N-methyltransferase SETD8: KMT5A (108787307); [histone H3]-lysine27 N-trimethyltransferase EZH2: EZH2 (108794364); [histone H3]-lysine4 N-methyltransferase: SETD7 (108787523); [histone H3]-lysine9 N-trimethyltransferase PRDM2: PRDM2 (108783946); [histone H3]-lysine36 N-dimethyltransferase SETMAR: 108791911; [histone H3]-lysine4 N-trimethyltransferase MLL4: KMT2B (108799776); [histone H3]-lysine36 N-dimethyltransferase NSD1: NSD1 (108783740); [histone H3]-lysine27 N-trimethyltransferase EZH1: EZH1 (108796324); [histone H3]-lysine9 N-trimethyltransferase SETDB2: SETDB2 (108797823); calmodulin-lysine N-methyltransferase: CAMKMT (108804503); [histone H4]-lysine20 N-methyltransferase PRDM6: PRDM6 (108799254); [histone H3]-lysine9 N-methyltransferase: PRDM16 (108784020).
  Protein N6-methyl-L-lysine <=> Protein N6,N6-dimethyl-L-lysine. S-Adenosyl-L-methionine + Protein N6-methyl-L-lysine <=> S-Adenosyl-L-homocysteine + Protein N6,N6-dimethyl-L-lysine (R04866, EC 2.1.1.354, 2.1.1.355, 2.1.1.356, 2.1.1.357, 2.1.1.360, 2.1.1.362, 2.1.1.370, 2.1.1.371, 2.1.1.60). Catalysed by [histone H3]-lysine4 N-trimethyltransferase ASH1L: ASH1L; [histone H3]-lysine4 N-trimethyltransferase MLL1: KMT2A; [histone H3]-lysine4 N-trimethyltransferase MLL2: KMT2D; [histone H3]-lysine4 N-trimethyltransferase MLL3: KMT2C; [histone H3]-lysine4 N-trimethyltransferase MLL5: KMT2E; [histone H3]-lysine9 N-trimethyltransferase SUV39H: SUV39H1, SUV39H2; [histone H3]-lysine9 N-trimethyltransferase EHMT: EHMT2, EHMT1; [histone H3]-lysine4 N-trimethyltransferase SETD1: SETD1B, SETD1A; [histone H3]-lysine36 N-dimethyltransferase NSD2: NSD2; [histone H3]-lysine4 N-dimethyltransferase / [histone H3]-lysine27 N-dimethyltransferase: NSD3; [histone H3]-lysine4/36 N-trimethyltransferase SMYD: SMYD2, SMYD3, SMYD1; [histone H3]-lysine79 N-trimethyltransferase: 108801355; [histone H4]-N-methyl-L-lysine20 N-methyltransferase: KMT5B (108784118), 108795144; [histone H3]-lysine27 N-trimethyltransferase EZH2: EZH2; [histone H3]-lysine9 N-trimethyltransferase PRDM2: PRDM2; [histone H3]-lysine36 N-dimethyltransferase SETMAR: 108791911; [histone H3]-lysine4 N-trimethyltransferase MLL4: KMT2B; [histone H3]-lysine36 N-dimethyltransferase NSD1: NSD1; [histone H3]-lysine27 N-trimethyltransferase EZH1: EZH1; [histone H3]-lysine9 N-trimethyltransferase SETDB2: SETDB2; calmodulin-lysine N-methyltransferase: CAMKMT.
  Protein N6,N6-dimethyl-L-lysine <=> Protein N6,N6,N6-trimethyl-L-lysine. S-Adenosyl-L-methionine + Protein N6,N6-dimethyl-L-lysine <=> S-Adenosyl-L-homocysteine + Protein N6,N6,N6-trimethyl-L-lysine (R04867, EC 2.1.1.354, 2.1.1.355, 2.1.1.356, 2.1.1.360, 2.1.1.366, 2.1.1.60). Catalysed by [histone H3]-lysine4 N-trimethyltransferase ASH1L: ASH1L; [histone H3]-lysine4 N-trimethyltransferase MLL1: KMT2A; [histone H3]-lysine4 N-trimethyltransferase MLL2: KMT2D; [histone H3]-lysine4 N-trimethyltransferase MLL3: KMT2C; [histone H3]-lysine4 N-trimethyltransferase MLL5: KMT2E; [histone H3]-lysine9 N-trimethyltransferase SUV39H: SUV39H1, SUV39H2; [histone H3]-lysine9 N-trimethyltransferase EHMT: EHMT2, EHMT1; [histone H3]-N6,N6-dimethyl-lysine9 N-methyltransferase: SETDB1 (108789810); [histone H3]-lysine4 N-trimethyltransferase SETD1: SETD1B, SETD1A; [histone H3]-lysine36 N-dimethyltransferase NSD2: NSD2; [histone H3]-lysine4 N-dimethyltransferase / [histone H3]-lysine27 N-dimethyltransferase: NSD3; [histone H3]-lysine4/36 N-trimethyltransferase SMYD: SMYD2, SMYD3, SMYD1; [histone H3]-lysine79 N-trimethyltransferase: 108801355; [histone H3]-lysine27 N-trimethyltransferase EZH2: EZH2; [histone H3]-lysine9 N-trimethyltransferase PRDM2: PRDM2; [histone H3]-lysine4 N-trimethyltransferase MLL4: KMT2B; [histone H3]-lysine36 N-dimethyltransferase NSD1: NSD1; [histone H3]-lysine27 N-trimethyltransferase EZH1: EZH1; [histone H3]-lysine9 N-trimethyltransferase SETDB2: SETDB2; calmodulin-lysine N-methyltransferase: CAMKMT.
  Glutaminyl-tRNA <=> L-Glutamyl-tRNA(Gln). Glutaminyl-tRNA + L-Glutamate + Orthophosphate + ADP <=> L-Glutamyl-tRNA(Gln) + L-Glutamine + ATP + H2O (R03905, EC 6.3.5.7). Catalysed by aspartyl-tRNA(Asn)/glutamyl-tRNA(Gln) amidotransferase subunit A: QRSL1 (108784660); aspartyl-tRNA(Asn)/glutamyl-tRNA(Gln) amidotransferase subunit B: GATB (108794153); aspartyl-tRNA(Asn)/glutamyl-tRNA(Gln) amidotransferase subunit C: GATC (108787783).
  Chondroitin <=> Dermatan (R04104, EC 5.1.3.19). Catalysed by chondroitin-glucuronate 5-epimerase: DSE (108792973), DSEL (108801164).
  3-Hydroxyisovaleryl-CoA <=> 3-Methylcrotonyl-CoA. 3-Hydroxyisovaleryl-CoA <=> 3-Methylcrotonyl-CoA + H2O (R04137, EC 4.2.1.17). Catalysed by enoyl-CoA hydratase: ECHS1; enoyl-CoA hydratase / 3-hydroxyacyl-CoA dehydrogenase / 3,2-trans-enoyl-CoA isomerase: EHHADH; enoyl-CoA hydratase / long-chain 3-hydroxyacyl-CoA dehydrogenase: HADHA.
  2-Acyl-1-alkyl-sn-glycero-3-phosphate <=> 1-Alkyl-2-acylglycerol. 2-Acyl-1-alkyl-sn-glycero-3-phosphate + H2O <=> 1-Alkyl-2-acylglycerol + Orthophosphate (R04162, EC 3.1.3.4). Catalysed by phospholipid phosphatase: PLPP3, PLPP2, 108791487, PLPP1.
  Globoside <=> alpha-D-Galactosyl-(1->4)-beta-D-galactosyl-(1->4)-beta-D-glucosyl-(1<->1)-ceramide. alpha-D-Galactosyl-(1->4)-beta-D-galactosyl-(1->4)-beta-D-glucosyl-(1<->1)-ceramide + N-Acetyl-D-galactosamine <=> Globoside + H2O (R04184, EC 3.2.1.52). Catalysed by hexosaminidase: HEXB.
  alpha-D-Galactosyl-(1->4)-beta-D-galactosyl-(1->4)-beta-D-glucosyl-(1<->1)-ceramide <=> Lactosylceramide. alpha-D-Galactosyl-(1->4)-beta-D-galactosyl-(1->4)-beta-D-glucosyl-(1<->1)-ceramide + H2O <=> D-Galactose + Lactosylceramide (R03618, EC 3.2.1.22). Catalysed by alpha-galactosidase: GLA.
  (2S,3S)-3-Hydroxy-2-methylbutanoyl-CoA <=> 2-Methylacetoacetyl-CoA. (2S,3S)-3-Hydroxy-2-methylbutanoyl-CoA + NAD+ <=> 2-Methylacetoacetyl-CoA + NADH + H+ (R04203, EC 1.1.1.178, 1.1.1.35). Catalysed by 3-hydroxyacyl-CoA dehydrogenase: HADH; enoyl-CoA hydratase / 3-hydroxyacyl-CoA dehydrogenase / 3,2-trans-enoyl-CoA isomerase: EHHADH; 3-hydroxyacyl-CoA dehydrogenase / 3-hydroxy-2-methylbutyryl-CoA dehydrogenase: HSD17B10 (108797529).
  (2S,3S)-3-Hydroxy-2-methylbutanoyl-CoA <=> 2-Methylbut-2-enoyl-CoA. (2S,3S)-3-Hydroxy-2-methylbutanoyl-CoA <=> 2-Methylbut-2-enoyl-CoA + H2O (R04204, EC 4.2.1.17). Catalysed by enoyl-CoA hydratase: ECHS1; enoyl-CoA hydratase / 3-hydroxyacyl-CoA dehydrogenase / 3,2-trans-enoyl-CoA isomerase: EHHADH; enoyl-CoA hydratase / long-chain 3-hydroxyacyl-CoA dehydrogenase: HADHA.
  2-Methylbut-2-enoyl-CoA <=> (S)-2-Methylbutanoyl-CoA. (S)-2-Methylbutanoyl-CoA + Acceptor <=> 2-Methylbut-2-enoyl-CoA + Reduced acceptor (R03172, EC 1.3.8.1, 1.3.8.5, 1.3.8.7). Catalysed by butyryl-CoA dehydrogenase: ACADS; acyl-CoA dehydrogenase: ACADM; short-chain 2-methylacyl-CoA dehydrogenase: ACADSB.
  2-Aminoethylphosphonate <=> CMP-2-aminoethylphosphonate. CTP + 2-Aminoethylphosphonate <=> Diphosphate + CMP-2-aminoethylphosphonate (R04247, EC 2.7.7.14). Catalysed by ethanolamine-phosphate cytidylyltransferase: PCYT2.
  CMP-2-aminoethylphosphonate <=> Diacylglyceryl-2-aminoethylphosphonate. CMP-2-aminoethylphosphonate + 1,2-Diacyl-sn-glycerol <=> CMP + Diacylglyceryl-2-aminoethylphosphonate (R04920, EC 2.7.8.1). Catalysed by ethanolaminephosphotransferase: 108792229, SELENOI; choline/ethanolamine phosphotransferase: CEPT1.
  trans-3-Hydroxy-L-proline <=> 1-Pyrroline-2-carboxylate. trans-3-Hydroxy-L-proline <=> 1-Pyrroline-2-carboxylate + H2O (R04374, EC 4.2.1.77). Catalysed by trans-L-3-hydroxyproline dehydratase: L3HYPDH (108791712).
  1-(1-Alkenyl)-sn-glycero-3-phosphoethanolamine <=> O-1-Alk-1-enyl-2-acyl-sn-glycero-3-phosphoethanolamine. Acyl-CoA + 1-(1-Alkenyl)-sn-glycero-3-phosphoethanolamine <=> CoA + O-1-Alk-1-enyl-2-acyl-sn-glycero-3-phosphoethanolamine (R04413, EC 2.3.1.121). Catalysed by lysophospholipid acyltransferase: LPCAT4.
  O-1-Alk-1-enyl-2-acyl-sn-glycero-3-phosphoethanolamine <=> 1-Alkyl-2-acylglycerophosphoethanolamine. 1-Alkyl-2-acylglycerophosphoethanolamine + 2 Ferrocytochrome b5 + Oxygen + 2 H+ <=> O-1-Alk-1-enyl-2-acyl-sn-glycero-3-phosphoethanolamine + 2 Ferricytochrome b5 + 2 H2O (R04571, EC 1.14.19.77). Catalysed by plasmanylethanolamine desaturase: UBE2V1 (108800142).
  O-1-Alk-1-enyl-2-acyl-sn-glycero-3-phosphoethanolamine <=> 1-Alkenyl-2-acylglycerol. O-1-Alk-1-enyl-2-acyl-sn-glycero-3-phosphoethanolamine + CMP <=> 1-Alkenyl-2-acylglycerol + CDP-ethanolamine (R07384, EC 2.7.8.1). Catalysed by ethanolaminephosphotransferase: 108792229, SELENOI; choline/ethanolamine phosphotransferase: CEPT1.
  O-1-Alk-1-enyl-2-acyl-sn-glycero-3-phosphoethanolamine <=> 2-Acyl-1-(1-alkenyl)-sn-glycero-3-phosphate. O-1-Alk-1-enyl-2-acyl-sn-glycero-3-phosphoethanolamine + H2O <=> 2-Acyl-1-(1-alkenyl)-sn-glycero-3-phosphate + Ethanolamine (R07385, EC 3.1.4.4). Catalysed by phospholipase D1/2: PLD1, 108800202; phospholipase D3/4: PLD3.
  Phosphatidylinositol-3,4,5-trisphosphate <=> 1-Phosphatidyl-D-myo-inositol 4,5-bisphosphate. Phosphatidylinositol-3,4,5-trisphosphate + H2O <=> 1-Phosphatidyl-D-myo-inositol 4,5-bisphosphate + Orthophosphate (R04513, EC 3.1.3.67). Catalysed by phosphatidylinositol-3,4,5-trisphosphate 3-phosphatase and dual-specificity protein phosphatase PTEN: PTEN.
  Phosphatidylinositol-3,4,5-trisphosphate <=> 1-Phosphatidyl-D-myo-inositol 4,5-bisphosphate. ATP + 1-Phosphatidyl-D-myo-inositol 4,5-bisphosphate <=> ADP + Phosphatidylinositol-3,4,5-trisphosphate (R04545, EC 2.7.1.153). Catalysed by phosphatidylinositol-4,5-bisphosphate 3-kinase catalytic subunit alpha/beta/delta: PIK3CA (108785765), PIK3CB (108796670), PIK3CD (108798423); phosphatidylinositol-4,5-bisphosphate 3-kinase catalytic subunit gamma: PIK3CG (108797066).
  D-Galactosyl-N-acetyl-D-galactosaminyl-(N-acetylneuraminyl)-D-galactosyl-D-glucosylceramide <=> N-Acetyl-D-galactosaminyl-(N-acetylneuraminyl)-D-galactosyl-D-glucosylceramide. D-Galactosyl-N-acetyl-D-galactosaminyl-(N-acetylneuraminyl)-D-galactosyl-D-glucosylceramide + H2O <=> N-Acetyl-D-galactosaminyl-(N-acetylneuraminyl)-D-galactosyl-D-glucosylceramide + D-Galactose (R04633, EC 3.2.1.23). Catalysed by beta-galactosidase: GLB1.
  N-Acetyl-D-galactosaminyl-(N-acetylneuraminyl)-D-galactosyl-D-glucosylceramide <=> GM3. N-Acetyl-D-galactosaminyl-(N-acetylneuraminyl)-D-galactosyl-D-glucosylceramide + H2O <=> GM3 + N-Acetyl-D-galactosamine (R04586, EC 3.2.1.52). Catalysed by hexosaminidase: HEXB.
  GM3 <=> Lactosylceramide. Lactosylceramide + N-Acetylneuraminate <=> GM3 + H2O (R03491, EC 3.2.1.18). Catalysed by sialidase-1: NEU1; sialidase-2/3/4: 108784426, 108784437, 108790141, NEU3.
  Tetrahydrocortisone <=> 17alpha,21-Dihydroxy-5beta-pregnane-3,11,20-trione. Tetrahydrocortisone + NAD+ <=> 17alpha,21-Dihydroxy-5beta-pregnane-3,11,20-trione + NADH + H+ (R04829, EC 1.1.1.50). Catalysed by 3alpha-hydroxysteroid 3-dehydrogenase / chlordecone reductase: 108799292.
  17alpha,21-Dihydroxy-5beta-pregnane-3,11,20-trione <=> Cortisone. 17alpha,21-Dihydroxy-5beta-pregnane-3,11,20-trione + NADP+ <=> Cortisone + NADPH + H+ (R02893, EC 1.3.1.3). Catalysed by 3-oxo-5-beta-steroid 4-dehydrogenase: AKR1D1.
  Tetrahydrocortisone <=> 17alpha,21-Dihydroxy-5beta-pregnane-3,11,20-trione. Tetrahydrocortisone + NADP+ <=> 17alpha,21-Dihydroxy-5beta-pregnane-3,11,20-trione + NADPH + H+ (R04830, EC 1.1.1.50). Catalysed by 3alpha-hydroxysteroid 3-dehydrogenase / chlordecone reductase: 108799292.
  Urocortisol <=> Dihydrocortisol. Urocortisol + NAD+ <=> Dihydrocortisol + NADH + H+ (R04832, EC 1.1.1.50). Catalysed by 3alpha-hydroxysteroid 3-dehydrogenase / chlordecone reductase: 108799292.
  Dihydrocortisol <=> Cortisol. Dihydrocortisol + NADP+ <=> Cortisol + NADPH + H+ (R02841, EC 1.3.1.3). Catalysed by 3-oxo-5-beta-steroid 4-dehydrogenase: AKR1D1.
  Urocortisol <=> Dihydrocortisol. Urocortisol + NADP+ <=> Dihydrocortisol + NADPH + H+ (R04833, EC 1.1.1.50). Catalysed by 3alpha-hydroxysteroid 3-dehydrogenase / chlordecone reductase: 108799292.
  5-Hydroxyindoleacetaldehyde <=> 5-Hydroxyindoleacetate. 5-Hydroxyindoleacetaldehyde + NAD+ + H2O <=> 5-Hydroxyindoleacetate + H+ + NADH (R04903, EC 1.2.1.3). Catalysed by aldehyde dehydrogenase (NAD+): ALDH2, ALDH3A2, ALDH1B1, ALDH16A1; aldehyde dehydrogenase family 9 member A1: ALDH9A1; aldehyde dehydrogenase family 7 member A1: ALDH7A1.
  5-Hydroxyindoleacetaldehyde <=> 5-Hydroxyindoleacetate. 5-Hydroxyindoleacetaldehyde + Oxygen + H2O <=> 5-Hydroxyindoleacetate + Hydrogen peroxide (R04904, EC 1.2.3.1). Catalysed by aldehyde oxidase: 108797592, 108799583.
  5-Hydroxykynurenamine <=> 4,6-Dihydroxyquinoline. 5-Hydroxykynurenamine + H2O + Oxygen <=> 4,6-Dihydroxyquinoline + Ammonia + Hydrogen peroxide + H2O (R04908, EC 1.4.3.4). Catalysed by monoamine oxidase: 108794708, 108800634.
  5-Hydroxykynurenamine <=> 5-Hydroxykynurenine. 5-Hydroxykynurenamine + CO2 <=> 5-Hydroxykynurenine (R04909, EC 4.1.1.28). Catalysed by aromatic-L-amino-acid/L-tryptophan decarboxylase: DDC.
  Se-Methyl-L-selenocysteine <=> Methaneselenol. Se-Methyl-L-selenocysteine + H2O <=> Pyruvate + Ammonia + Methaneselenol (R09366, EC 4.4.1.1, 4.4.1.13). Catalysed by kynurenine---oxoglutarate transaminase / cysteine-S-conjugate beta-lyase / glutamine---phenylpyruvate transaminase: KYAT3, KYAT1; cystathionine gamma-lyase: CTH.
  L-Selenocystathionine <=> Selenohomocysteine. L-Selenocystathionine + H2O <=> Selenohomocysteine + Ammonia + Pyruvate (R04941, EC 4.4.1.13). Catalysed by kynurenine---oxoglutarate transaminase / cysteine-S-conjugate beta-lyase / glutamine---phenylpyruvate transaminase: KYAT3, KYAT1.
  Selenohomocysteine <=> L-Selenomethionine. Selenohomocysteine + 5-Methyltetrahydropteroyltri-L-glutamate <=> L-Selenomethionine + Tetrahydropteroyltri-L-glutamate (R09365, EC 2.1.1.13). Catalysed by 5-methyltetrahydrofolate--homocysteine methyltransferase: MTR.
  L-Selenomethionine <=> Methaneselenol. L-Selenomethionine + H2O <=> Methaneselenol + Ammonia + 2-Oxobutanoate (R04770, EC 4.4.1.1). Catalysed by cystathionine gamma-lyase: CTH.
  L-Selenomethionine <=> Selenomethionyl-tRNA(Met). ATP + L-Selenomethionine + tRNA(Met) <=> AMP + Diphosphate + Selenomethionyl-tRNA(Met) (R04773, EC 6.1.1.10). Catalysed by methionyl-tRNA synthetase: MARS1 (108798029), MARS2 (108804999).
  D-Urobilinogen <=> Bilirubin beta-diglucuronide. Bilirubin beta-diglucuronide + 2 H2O + 3 Reduced acceptor <=> D-Urobilinogen + 2 D-Glucuronate + 3 Acceptor (R04979, EC 3.2.1.31). Catalysed by beta-glucuronidase: GUSB.
  GA1 <=> GA2. GA1 + H2O <=> GA2 + D-Galactose (R05112, EC 3.2.1.23). Catalysed by beta-galactosidase: GLB1.
  GA2 <=> Lactosylceramide. GA2 + H2O <=> Lactosylceramide + N-Acetyl-D-galactosamine (R03492, EC 3.2.1.52). Catalysed by hexosaminidase: HEXB.
  trans-3-Chloroacrylic acid <=> trans-3-Chloroallyl aldehyde. trans-3-Chloroallyl aldehyde + H2O <=> trans-3-Chloroacrylic acid + 2 H+ (R05237, EC 1.2.1.3). Catalysed by aldehyde dehydrogenase (NAD+): ALDH2, ALDH3A2, ALDH1B1, ALDH16A1.
  trans-3-Chloroallyl aldehyde <=> trans-3-Chloro-2-propene-1-ol. trans-3-Chloro-2-propene-1-ol + NAD+ <=> trans-3-Chloroallyl aldehyde + NADH + H+ (R05233, EC 1.1.1.1). Catalysed by S-(hydroxymethyl)glutathione dehydrogenase / alcohol dehydrogenase: 108795102.
  cis-3-Chloroacrylic acid <=> cis-3-Chloroallyl aldehyde. cis-3-Chloroallyl aldehyde + H2O <=> cis-3-Chloroacrylic acid + 2 H+ (R05238, EC 1.2.1.3). Catalysed by aldehyde dehydrogenase (NAD+): ALDH2, ALDH3A2, ALDH1B1, ALDH16A1.
  cis-3-Chloroallyl aldehyde <=> cis-3-Chloro-2-propene-1-ol. cis-3-Chloro-2-propene-1-ol + NAD+ <=> cis-3-Chloroallyl aldehyde + NADH + H+ (R05234, EC 1.1.1.1). Catalysed by S-(hydroxymethyl)glutathione dehydrogenase / alcohol dehydrogenase: 108795102.
  Chloroacetic acid <=> Chloroacetaldehyde. Chloroacetaldehyde + NAD+ + H2O <=> Chloroacetic acid + NADH + H+ (R05286, EC 1.2.1.3). Catalysed by aldehyde dehydrogenase (NAD+): ALDH2, ALDH3A2, ALDH1B1, ALDH16A1.
  Reduced riboflavin <=> Riboflavin. Reduced riboflavin + NADP+ <=> Riboflavin + NADPH + H+ (R05707, EC 1.5.1.30). Catalysed by biliverdin reductase / flavin reductase: BLVRB.
  Sialyl-Tn antigen <=> Tn antigen. CMP-N-acetylneuraminate + Tn antigen <=> CMP + Sialyl-Tn antigen (R05911, EC 2.4.3.3). Catalysed by alpha-N-acetylgalactosaminide alpha-2,6-sialyltransferase (sialyltransferase 7A): ST6GALNAC1.
  GT1aalpha <=> GD1a. CMP-N-acetylneuraminate + GD1a <=> CMP + GT1aalpha (R05945). Catalysed by N-acetylgalactosaminide alpha-2,6-sialyltransferase (sialyltransferase 7F): ST6GALNAC6 (108794474).
  GQ1balpha <=> GT1b. CMP-N-acetylneuraminate + GT1b <=> CMP + GQ1balpha (R05951). Catalysed by N-acetylgalactosaminide alpha-2,6-sialyltransferase (sialyltransferase 7F): ST6GALNAC6.
  GD1a <=> GM1b. CMP-N-acetylneuraminate + GM1b <=> CMP + GD1a (R05959, EC 2.4.3.7). Catalysed by N-acetylgalactosaminide alpha-2,6-sialyltransferase (sialyltransferase 7C): ST6GALNAC3; N-acetylgalactosaminide alpha-2,6-sialyltransferase (sialyltransferase 7D): ST6GALNAC4; N-acetylgalactosaminide alpha-2,6-sialyltransferase (sialyltransferase 7E): ST6GALNAC5 (108789768); N-acetylgalactosaminide alpha-2,6-sialyltransferase (sialyltransferase 7F): ST6GALNAC6.
  Forssman antigen <=> Globoside. H2O + Forssman antigen <=> N-Acetyl-D-galactosamine + Globoside (R05966, EC 3.2.1.49). Catalysed by alpha-N-acetylgalactosaminidase: NAGA (108791730).
  Globo-H <=> Galactosylgloboside. GDP-L-fucose + Galactosylgloboside <=> GDP + Globo-H (R05968, EC 2.4.1.69). Catalysed by galactoside 2-L-fucosyltransferase 1/2: 108792625, 108792632, 108801082.
  Sialyl-3-paragloboside <=> IV3NeuAc,III3Fuc-nLc4Cer. GDP-L-fucose + Sialyl-3-paragloboside <=> GDP + IV3NeuAc,III3Fuc-nLc4Cer (R06075, EC 2.4.1.-). Catalysed by galactoside alpha-1,3-fucosyltransferase 4: FUT4; galactoside alpha-1,3-fucosyltransferase 7: FUT7 (108787263).
  Type IA glycolipid <=> IV2Fuc-Lc4Cer. UDP-N-acetyl-D-galactosamine + IV2Fuc-Lc4Cer <=> UDP + Type IA glycolipid (R06167, EC 2.4.1.40). Catalysed by histo-blood group ABO system transferase: 108793313, 108803271.
  L-Allothreonine <=> Glycine. L-Allothreonine <=> Glycine + Acetaldehyde (R06171, EC 4.1.2.48). Catalysed by threonine aldolase: 108801437.
  Type II A antigen <=> IV2Fuc-nLc4Cer. UDP-N-acetyl-D-galactosamine + IV2Fuc-nLc4Cer <=> UDP + Type II A antigen (R06187, EC 2.4.1.40). Catalysed by histo-blood group ABO system transferase: 108793313, 108803271.
  Gal-TypeIIA glycolipid <=> Type IIIH glycolipid. GDP-L-fucose + Gal-TypeIIA glycolipid <=> GDP + Type IIIH glycolipid (R06031, EC 2.4.1.69). Catalysed by galactoside 2-L-fucosyltransferase 1/2: 108792625, 108792632, 108801082.
  Type IIIH glycolipid <=> Type IIIA glycolipid. UDP-N-acetyl-D-galactosamine + Type IIIH glycolipid <=> UDP + Type IIIA glycolipid (R06197, EC 2.4.1.40). Catalysed by histo-blood group ABO system transferase: 108793313, 108803271.
  20-HETE <=> Arachidonate. Arachidonate + [Reduced NADPH---hemoprotein reductase] + Oxygen <=> 20-HETE + [Oxidized NADPH---hemoprotein reductase] + H2O (R07041, EC 1.14.14.80). Catalysed by long-chain fatty acid omega-monooxygenase: 108785422.
